108.0 (lanl/friendlyNets): Fatty acid elongation
Organism: Spirosoma linguale
18 reactions and 9 genes.
The model file names no subsystems; reactions are grouped by the subsystem or pathway that their identifiers have in BiGG, VMH, KEGG or MetaCyc, so a group may be only a fragment of its pathway.

1. (S)-3-Hydroxyhexadecanoyl-CoA:NAD+ oxidoreductase, EC 1.1.1.211, 1.1.1.35
   (S)-3-Hydroxyhexadecanoyl-CoA + NAD <-> 3-Oxopalmitoyl-CoA + NADH + H+  (cytosol)
   Genes: ADB40405.1

2. myristoyl-CoA:acetylCoA C-myristoyltransferase, EC 2.3.1.155, 2.3.1.16
   Acetyl-CoA + Myristoyl-CoA <-> CoA + 3-Oxopalmitoyl-CoA  (cytosol)
   Genes: ADB37581.1 or ADB42072.1 or ADB41084.1

3. Hexanoyl-CoA:acetyl-CoA C-acyltransferase, EC 2.3.1.16
   Hexanoyl-CoA + Acetyl-CoA <-> 3-Oxooctanoyl-CoA + CoA  (cytosol)
   Genes: ADB37581.1 or ADB42072.1 or ADB41084.1

4. (S)-Hydroxyoctanoyl-CoA:NAD+ oxidoreductase, EC 1.1.1.211, 1.1.1.35
   NAD + (S)-Hydroxyoctanoyl-CoA <-> NADH + H+ + 3-Oxooctanoyl-CoA  (cytosol)
   Genes: ADB40405.1

5. (S)-Hydroxydecanoyl-CoA hydro-lyase, EC 4.2.1.17, 4.2.1.74
   (S)-Hydroxydecanoyl-CoA <-> (2E)-Decenoyl-CoA + H2O  (cytosol)
   Genes: ADB36692.1 or ADB40368.1 or ADB37610.1

6. (S)-3-Hydroxydodecanoyl-CoA hydro-lyase, EC 4.2.1.17, 4.2.1.74
   (S)-3-Hydroxydodecanoyl-CoA <-> H2O + (2E)-Dodecenoyl-CoA  (cytosol)
   Genes: ADB36692.1 or ADB40368.1 or ADB37610.1

7. (S)-3-Hydroxytetradecanoyl-CoA:NAD+ oxidoreductase, EC 1.1.1.211, 1.1.1.35
   (S)-3-Hydroxytetradecanoyl-CoA + NAD <-> 3-Oxotetradecanoyl-CoA + NADH + H+  (cytosol)
   Genes: ADB40405.1

8. Lauroyl-CoA:acetyl-CoA C-acyltransferase, EC 2.3.1.16
   Acetyl-CoA + Lauroyl-CoA <-> CoA + 3-Oxotetradecanoyl-CoA  (cytosol)
   Genes: ADB37581.1 or ADB42072.1 or ADB37581.1 or ADB42072.1

9. (S)-3-Hydroxyhexadecanoyl-CoA hydro-lyase, EC 4.2.1.17, 4.2.1.74
   (S)-3-Hydroxyhexadecanoyl-CoA <-> (2E)-Hexadecenoyl-CoA + H2O  (cytosol)
   Genes: ADB36692.1 or ADB40368.1 or ADB37610.1

10. (S)-Hydroxydecanoyl-CoA:NAD+ oxidoreductase, EC 1.1.1.211, 1.1.1.35
   NAD + (S)-Hydroxydecanoyl-CoA <-> 3-Oxodecanoyl-CoA + NADH + H+  (cytosol)
   Genes: ADB40405.1

11. Octanoyl-CoA:acetyl-CoA C-acyltransferase, EC 2.3.1.16
   Acetyl-CoA + Octanoyl-CoA <-> CoA + 3-Oxodecanoyl-CoA  (cytosol)
   Genes: ADB37581.1 or ADB42072.1 or ADB37581.1 or ADB42072.1 or ADB41084.1

12. (S)-Hydroxyoctanoyl-CoA hydro-lyase, EC 4.2.1.17, 4.2.1.74
   (S)-Hydroxyoctanoyl-CoA <-> H2O + (2E)-Octenoyl-CoA  (cytosol)
   Genes: ADB36692.1 or ADB40368.1 or ADB37610.1

13. Decanoyl-CoA:acetyl-CoA C-acyltransferase, EC 2.3.1.16
   Acetyl-CoA + Decanoyl-CoA <-> 3-Oxododecanoyl-CoA + CoA  (cytosol)
   Genes: ADB37581.1 or ADB42072.1 or ADB41084.1 or ADB37581.1 or ADB42072.1

14. (S)-3-Hydroxydodecanoyl-CoA:NAD+ oxidoreductase, EC 1.1.1.211, 1.1.1.35
   NAD + (S)-3-Hydroxydodecanoyl-CoA <-> NADH + H+ + 3-Oxododecanoyl-CoA  (cytosol)
   Genes: ADB40405.1

15. (S)-Hydroxyhexanoyl-CoA:NAD+ oxidoreductase, EC 1.1.1.211, 1.1.1.35
   (S)-Hydroxyhexanoyl-CoA + NAD <-> 3-Oxohexanoyl-CoA + NADH + H+  (cytosol)
   Genes: ADB40405.1 or ADB42071.1

16. butanoyl-CoA:acetyl-CoA C-butanoyltransferase, EC 2.3.1.16, 2.3.1.9
   Acetyl-CoA + Butyryl-CoA <-> CoA + 3-Oxohexanoyl-CoA  (cytosol)
   Genes: ADB37581.1 or ADB42072.1 or ADB38685.1 or ADB37581.1 or ADB42072.1 or ADB41084.1

17. (S)-3-Hydroxytetradecanoyl-CoA hydro-lyase, EC 4.2.1.17, 4.2.1.74
   (S)-3-Hydroxytetradecanoyl-CoA <-> H2O + (2E)-Tetradecenoyl-CoA  (cytosol)
   Genes: ADB36692.1 or ADB40368.1 or ADB37610.1

18. (S)-Hydroxyhexanoyl-CoA hydro-lyase, EC 4.2.1.-, 4.2.1.17, 4.2.1.74
   (S)-Hydroxyhexanoyl-CoA <-> H2O + (2E)-Hexenoyl-CoA  (cytosol)
   Genes: ADB36692.1 or ADB40368.1 or ADB37610.1

Genes: ADB40405.1, ADB37581.1, ADB42072.1, ADB41084.1, ADB36692.1, ADB40368.1, ADB37610.1, ADB42071.1, ADB38685.1